Pathway: Metabolic pathways - Klebsiella pneumoniae blaNDM-1 (part 5 of 11)
KEGG pathway kpb01100
Organism: Klebsiella pneumoniae blaNDM-1 (Prokaryotes > Bacteria > Enterobacteria > Klebsiella)
The steps and any description are KEGG's general ones. This genome's genes are matched to them by orthology.

## Homoprotocatechuate degradation, homoprotocatechuate => 2-oxohept-3-enedioate (module M00533, complete in this genome)
(4) 5-Carboxy-2-oxohept-3-enedioate <=> 2-Hydroxyhepta-2,4-dienedioate. 5-Carboxy-2-oxohept-3-enedioate <=> 2-Hydroxyhepta-2,4-dienedioate + CO2 (R04380, EC 4.1.1.68). Catalysed by 5-oxopent-3-ene-1,2,5-tricarboxylate decarboxylase / 2-hydroxyhepta-2,4-diene-1,7-dioate isomerase: FH42_20460, FH42_20465.
(5) 2-Hydroxyhepta-2,4-dienedioate <=> 2-Oxohept-3-enedioate. 2-Oxohept-3-enedioate <=> 2-Hydroxyhepta-2,4-dienedioate (R04134, EC 5.3.3.-). Catalysed by 5-oxopent-3-ene-1,2,5-tricarboxylate decarboxylase / 2-hydroxyhepta-2,4-diene-1,7-dioate isomerase: FH42_20460, FH42_20465.

## Ascorbate degradation, ascorbate => D-xylulose-5P (module M00550, complete in this genome)
(1) Ascorbate <=> L-Ascorbate 6-phosphate. Protein N(pi)-phospho-L-histidine + Ascorbate <=> Protein histidine + L-Ascorbate 6-phosphate (R07671, EC 2.7.1.194). Catalysed by ascorbate PTS system EIIA or EIIAB component: cmtB (FH42_04765), FH42_17340, FH42_19315, FH42_22690; ascorbate PTS system EIIB component: FH42_04760, FH42_17320, FH42_19310, FH42_22685; ascorbate PTS system EIIC component: FH42_04755, FH42_17325, FH42_19305, FH42_22680.
(2) L-Ascorbate 6-phosphate <=> 3-Dehydro-L-gulonate 6-phosphate. L-Ascorbate 6-phosphate + H2O <=> 3-Dehydro-L-gulonate 6-phosphate (R07677, EC 3.1.1.-). Catalysed by L-ascorbate 6-phosphate lactonase: FH42_19295.
(3) 3-Dehydro-L-gulonate 6-phosphate <=> L-Xylulose 5-phosphate. 3-Dehydro-L-gulonate 6-phosphate + H+ <=> L-Xylulose 5-phosphate + CO2 (R07125, EC 4.1.1.85). Catalysed by 3-dehydro-L-gulonate-6-phosphate decarboxylase: ulaD (FH42_19320).
(4) L-Xylulose 5-phosphate <=> L-Ribulose 5-phosphate. L-Ribulose 5-phosphate <=> L-Xylulose 5-phosphate (R03244, EC 5.1.3.22). Catalysed by L-ribulose-5-phosphate 3-epimerase: FH42_19325.
(5) L-Ribulose 5-phosphate <=> D-Xylulose 5-phosphate (R05850, EC 5.1.3.4). Catalysed by L-ribulose-5-phosphate 4-epimerase: araD (FH42_19330), araD (FH42_21120).

## Galactonate degradation, De Ley-Doudoroff pathway, galactonate => glycerate-3P (module M00552, complete in this genome)
(1) D-Galactonate <=> 2-Dehydro-3-deoxy-D-galactonate. D-Galactonate <=> 2-Dehydro-3-deoxy-D-galactonate + H2O (R03033, EC 4.2.1.6). Catalysed by galactonate dehydratase: FH42_16865.
(2) 2-Dehydro-3-deoxy-D-galactonate <=> 2-Dehydro-3-deoxy-6-phospho-D-galactonate. ATP + 2-Dehydro-3-deoxy-D-galactonate <=> ADP + 2-Dehydro-3-deoxy-6-phospho-D-galactonate (R03387, EC 2.7.1.58). Catalysed by 2-dehydro-3-deoxygalactonokinase: FH42_16875, FH42_20510.
(3) 2-Dehydro-3-deoxy-6-phospho-D-galactonate <=> D-Glyceraldehyde 3-phosphate. 2-Dehydro-3-deoxy-6-phospho-D-galactonate <=> Pyruvate + D-Glyceraldehyde 3-phosphate (R01064, EC 4.1.2.21). Catalysed by 2-dehydro-3-deoxyphosphogalactonate aldolase: FH42_16870, FH42_20515.
(4) D-Glyceraldehyde 3-phosphate <=> 3-Phospho-D-glyceroyl phosphate. Reaction R01061 (FH42_01800, FH42_03415, FH42_04570), as in step 6 of module M00001.
(5) 3-Phospho-D-glyceroyl phosphate <=> 3-Phospho-D-glycerate. Reaction R01512 (FH42_12745), as in step 7 of module M00001.

## Galacturonate degradation, bacteria, galacturonate => pyruvate + glyceraldehyde-3P (module M00631, complete in this genome)
(1) D-Galacturonate <=> D-Tagaturonate (R01983, EC 5.3.1.12). Catalysed by glucuronate isomerase: FH42_13885.
(2) D-Tagaturonate <=> D-Altronate. D-Altronate + NAD+ <=> D-Tagaturonate + NADH + H+ (R02555, EC 1.1.1.58). Catalysed by tagaturonate reductase: FH42_04175.
(3) D-Altronate <=> 2-Dehydro-3-deoxy-D-gluconate. D-Altronate <=> 2-Dehydro-3-deoxy-D-gluconate + H2O (R01540, EC 4.2.1.7). Catalysed by altronate hydrolase: FH42_13880.
(4) 2-Dehydro-3-deoxy-D-gluconate <=> 2-Dehydro-3-deoxy-6-phospho-D-gluconate. Reaction R01541 (FH42_15715, FH42_15900), as in step 4 of module M00061.
(5) 2-Dehydro-3-deoxy-6-phospho-D-gluconate <=> Pyruvate + D-Glyceraldehyde 3-phosphate. Reaction R05605 (FH42_07915), as in step 5 of module M00061.

## Arginine succinyltransferase pathway, arginine => glutamate (module M00879, complete in this genome)
(1) L-Arginine <=> N2-Succinyl-L-arginine. Succinyl-CoA + L-Arginine <=> CoA + N2-Succinyl-L-arginine (R00832, EC 2.3.1.109). Catalysed by arginine N-succinyltransferase: FH42_01975, FH42_03370.
(2) N2-Succinyl-L-arginine <=> N2-Succinyl-L-ornithine. N2-Succinyl-L-arginine + 2 H2O <=> N2-Succinyl-L-ornithine + CO2 + 2 Ammonia (R04189, EC 3.5.3.23). Catalysed by succinylarginine dihydrolase: FH42_01985, FH42_03380.
(3) N2-Succinyl-L-ornithine <=> N-Succinyl-L-glutamate 5-semialdehyde. N2-Succinyl-L-ornithine + 2-Oxoglutarate <=> N-Succinyl-L-glutamate 5-semialdehyde + L-Glutamate (R04217, EC 2.6.1.81). Catalysed by succinylornithine aminotransferase: FH42_01970, argD (FH42_03365).
(4) N-Succinyl-L-glutamate 5-semialdehyde <=> N-Succinyl-L-glutamate. N-Succinyl-L-glutamate 5-semialdehyde + NAD+ + H2O <=> N-Succinyl-L-glutamate + NADH + H+ (R05049, EC 1.2.1.71). Catalysed by succinylglutamic semialdehyde dehydrogenase: astD (FH42_01980), astD (FH42_03375).
(5) N-Succinyl-L-glutamate <=> L-Glutamate. N-Succinyl-L-glutamate + H2O <=> L-Glutamate + Succinate (R00411, EC 3.5.1.96). Catalysed by succinylglutamate desuccinylase: FH42_01990, FH42_03385.

## Molybdenum cofactor biosynthesis, GTP => molybdenum cofactor (module M00880, complete in this genome)
(1) GTP <=> (8S)-3',8-Cyclo-7,8-dihydroguanosine 5'-triphosphate. GTP + S-Adenosyl-L-methionine + Reduced acceptor <=> (8S)-3',8-Cyclo-7,8-dihydroguanosine 5'-triphosphate + 5'-Deoxyadenosine + L-Methionine + Acceptor (R09394, EC 4.1.99.22). Catalysed by GTP 3',8-cyclase: moaA (FH42_25080).
(2) (8S)-3',8-Cyclo-7,8-dihydroguanosine 5'-triphosphate <=> Precursor Z. (8S)-3',8-Cyclo-7,8-dihydroguanosine 5'-triphosphate + H2O <=> Precursor Z + Diphosphate (R11372, EC 4.6.1.17). Catalysed by cyclic pyranopterin monophosphate synthase: moaC (FH42_25090).
(3) Precursor Z <=> Molybdopterin. Precursor Z + 2 Thiocarboxy-[sulfur-carrier protein] <=> Molybdopterin + 2 Sulfur-carrier protein (R09395, EC 2.8.1.12). Catalysed by molybdopterin synthase catalytic subunit: moaE (FH42_25100).
(4) Molybdopterin <=> Adenylated molybdopterin. ATP + Molybdopterin <=> Diphosphate + Adenylated molybdopterin (R09726, EC 2.7.7.75). Catalysed by molybdopterin adenylyltransferase: FH42_25085; molybdopterin adenylyltransferase: mogA (FH42_20855).
(5) Adenylated molybdopterin <=> Molybdoenzyme molybdenum cofactor. Adenylated molybdopterin + Molybdate <=> Molybdoenzyme molybdenum cofactor + AMP + H2O (R09735, EC 2.10.1.1). Catalysed by molybdopterin molybdotransferase: FH42_25355.

## Pyrimidine degradation, uracil => 3-hydroxypropanoate (module M00939, complete in this genome)
(1) Uracil <=> (Z)-3-Ureidoacrylate peracid. Uracil + Reduced FMN + Oxygen <=> (Z)-3-Ureidoacrylate peracid + FMN (R09936, EC 1.14.99.46). Catalysed by pyrimidine oxygenase: FH42_01045; flavin reductase: FH42_01020.
(2) (Z)-3-Ureidoacrylate peracid <=> (Z)-3-Peroxyaminoacrylate. (Z)-3-Ureidoacrylate peracid + H2O <=> (Z)-3-Peroxyaminoacrylate + Carbamate (R09947, EC 3.5.1.110). Catalysed by ureidoacrylate peracid hydrolase: FH42_01040.
(3) (Z)-3-Peroxyaminoacrylate <=> Aminoacrylate (R09982). Catalysed by aminoacrylate peracid reductase: FH42_01035.
(4) Aminoacrylate <=> 3-Oxopropanoate. Aminoacrylate + H2O <=> 3-Oxopropanoate + Ammonia (R09983, EC 3.5.1.-). Catalysed by aminoacrylate hydrolase: FH42_01030.
(5) 3-Oxopropanoate <=> 3-Hydroxypropanoate. 3-Hydroxypropanoate + NADP+ <=> 3-Oxopropanoate + NADPH + H+ (R09289, EC 1.1.1.-). Catalysed by 3-hydroxypropanoate dehydrogenase: FH42_01025; 3-hydroxy acid dehydrogenase / malonic semialdehyde reductase: FH42_03860.

## Methionine degradation (module M00035, complete in this genome)
(1) L-Methionine <=> S-Adenosyl-L-methionine. Reaction R00177 (FH42_12860), as in step 1 of module M00034.
(2) S-Adenosyl-L-methionine <=> S-Adenosyl-L-homocysteine. S-Adenosyl-L-methionine + DNA cytosine <=> S-Adenosyl-L-homocysteine + 5-Methylcytosine in DNA (R04858, EC 2.1.1.37). Catalysed by DNA (cytosine-5)-methyltransferase 1: FH42_08230, FH42_26755.
(3) S-Adenosyl-L-homocysteine <=> L-Homocysteine. S-Adenosyl-L-homocysteine + H2O <=> Adenosine + L-Homocysteine (R00192, EC 3.13.2.1). Catalysed by adenosylhomocysteinase: FH42_08425.
(4) L-Serine + L-Homocysteine <=> L-Cystathionine. L-Serine + L-Homocysteine <=> L-Cystathionine + H2O (R01290, EC 4.2.1.22). Catalysed by cystathionine beta-synthase: FH42_13310.

## Adenine ribonucleotide biosynthesis, IMP => ADP,ATP (module M00049, complete in this genome)
(1) IMP <=> N6-(1,2-Dicarboxyethyl)-AMP. GTP + IMP + L-Aspartate <=> GDP + Orthophosphate + N6-(1,2-Dicarboxyethyl)-AMP (R01135, EC 6.3.4.4). Catalysed by adenylosuccinate synthase: FH42_19250.
(2) N6-(1,2-Dicarboxyethyl)-AMP <=> AMP. N6-(1,2-Dicarboxyethyl)-AMP <=> Fumarate + AMP (R01083, EC 4.3.2.2). Catalysed by adenylosuccinate lyase: FH42_01505.
(3) AMP <=> ADP. ATP + AMP <=> 2 ADP (R00127, EC 2.7.4.3). Catalysed by adenylate kinase: adk (FH42_23220).
(4) ADP <=> ATP. ATP + NDP <=> ADP + Nucleoside triphosphate (R00331, EC 2.7.4.6). Catalysed by nucleoside-diphosphate kinase: FH42_10350.

## Polyamine biosynthesis, arginine => agmatine => putrescine => spermidine (module M00133, complete in this genome)
(1) L-Arginine <=> Agmatine. L-Arginine <=> Agmatine + CO2 (R00566, EC 4.1.1.19). Catalysed by arginine decarboxylase: FH42_12850.
(2) Agmatine <=> Putrescine. Agmatine + H2O <=> Putrescine + Urea (R01157, EC 3.5.3.11). Catalysed by agmatinase: FH42_12845.
(3) New starting compound: S-Adenosyl-L-methionine <=> S-Adenosylmethioninamine. Reaction R00178 (FH42_21450), as in step 2 of module M00034.
(4) S-Adenosylmethioninamine + Putrescine <=> Spermidine. Reaction R01920 (FH42_21455), as in step 3 of module M00034.

## CMP-KDO biosynthesis, ribulose-5P => CMP-KDO (module M00063, complete in this genome)
(1) D-Ribulose 5-phosphate <=> D-Arabinose 5-phosphate. D-Arabinose 5-phosphate <=> D-Ribulose 5-phosphate (R01530, EC 5.3.1.13). Catalysed by arabinose-5-phosphate isomerase: FH42_14405.
(2) D-Arabinose 5-phosphate <=> 3-Deoxy-D-manno-octulosonate 8-phosphate. 3-Deoxy-D-manno-octulosonate 8-phosphate + Orthophosphate <=> Phosphoenolpyruvate + D-Arabinose 5-phosphate + H2O (R03254, EC 2.5.1.55). Catalysed by 2-dehydro-3-deoxyphosphooctonate aldolase (KDO 8-P synthase): FH42_07270.
(3) 3-Deoxy-D-manno-octulosonate 8-phosphate <=> 3-Deoxy-D-manno-octulosonate. 3-Deoxy-D-manno-octulosonate 8-phosphate + H2O <=> 3-Deoxy-D-manno-octulosonate + Orthophosphate (R03350, EC 3.1.3.45). Catalysed by 3-deoxy-D-manno-octulosonate 8-phosphate phosphatase (KDO 8-P phosphatase): FH42_14410.
(4) 3-Deoxy-D-manno-octulosonate <=> CMP-3-deoxy-D-manno-octulosonate. CTP + 3-Deoxy-D-manno-octulosonate <=> Diphosphate + CMP-3-deoxy-D-manno-octulosonate (R03351, EC 2.7.7.38). Catalysed by 3-deoxy-manno-octulosonate cytidylyltransferase (CMP-KDO synthetase): FH42_00625.

## Histidine degradation, histidine => N-formiminoglutamate => glutamate (module M00045, complete in this genome)
(1) L-Histidine <=> Urocanate. L-Histidine <=> Urocanate + Ammonia (R01168, EC 4.3.1.3). Catalysed by histidine ammonia-lyase: FH42_25000.
(2) Urocanate <=> 4-Imidazolone-5-propanoate. 4-Imidazolone-5-propanoate <=> Urocanate + H2O (R02914, EC 4.2.1.49). Catalysed by urocanate hydratase: FH42_24995.
(3) 4-Imidazolone-5-propanoate <=> N-Formimino-L-glutamate. 4-Imidazolone-5-propanoate + H2O <=> N-Formimino-L-glutamate (R02288, EC 3.5.2.7). Catalysed by imidazolonepropionase: FH42_24980.
(4) N-Formimino-L-glutamate <=> N-Formyl-L-glutamate. Reaction R02286. No gene is listed for this step.
(5) N-Formyl-L-glutamate <=> L-Glutamate. Reaction R00525. No gene is listed for this step.
* Alternative to steps 4-5: N-Formimino-L-glutamate <=> L-Glutamate. N-Formimino-L-glutamate + H2O <=> L-Glutamate + Formamide (R02285, EC 3.5.3.8). Catalysed by formiminoglutamase: FH42_24985.

## Assimilatory sulfate reduction, sulfate => H2S (module M00176, complete in this genome)
(1) Sulfate <=> Adenylyl sulfate. ATP + Sulfate <=> Diphosphate + Adenylyl sulfate (R00529, EC 2.7.7.4). Catalysed by sulfate adenylyltransferase subunit 1: cysN (FH42_11585); sulfate adenylyltransferase subunit 2: FH42_11590.
(2) Adenylyl sulfate <=> 3'-Phosphoadenylyl sulfate. ATP + Adenylyl sulfate <=> ADP + 3'-Phosphoadenylyl sulfate (R00509, EC 2.7.1.25). Catalysed by adenylylsulfate kinase: FH42_11580.
(3) 3'-Phosphoadenylyl sulfate <=> Sulfite. Thioredoxin + 3'-Phosphoadenylyl sulfate <=> Thioredoxin disulfide + Sulfite + Adenosine 3',5'-bisphosphate (R02021, EC 1.8.4.8). Catalysed by phosphoadenosine phosphosulfate reductase: FH42_11605.
(4) Sulfite <=> Hydrogen sulfide. Hydrogen sulfide + 3 NADP+ + 3 H2O <=> Sulfite + 3 NADPH + 3 H+ (R00858, EC 1.8.1.2). Catalysed by sulfite reductase (NADPH) flavoprotein alpha-component: cysJ (FH42_11615); sulfite reductase (NADPH) hemoprotein beta-component: FH42_11610.

## Glycine cleavage system (module M00621, complete in this genome)
(1) Glycine + Lipoylprotein <=> [Protein]-S8-aminomethyldihydrolipoyllysine + CO2 (R03425, EC 1.4.4.2). Catalysed by glycine cleavage system P protein (glycine dehydrogenase): FH42_12665.
(2) [Protein]-S8-aminomethyldihydrolipoyllysine + Tetrahydrofolate <=> Dihydrolipoylprotein + 5,10-Methylenetetrahydrofolate + Ammonia (R04125, EC 2.1.2.10). Catalysed by glycine cleavage system T protein (aminomethyltransferase): gcvT (FH42_12675).
(3) Dihydrolipoylprotein <=> Lipoylprotein. Dihydrolipoylprotein + NAD+ <=> Lipoylprotein + NADH + H+ (R03815, EC 1.8.1.4). Catalysed by dihydrolipoyl dehydrogenase: FH42_21420, FH42_22200.
(4) From the substrate of step 2: Glycine + Tetrahydrofolate <=> Ammonia + 5,10-Methylenetetrahydrofolate. Glycine + Tetrahydrofolate + NAD+ <=> 5,10-Methylenetetrahydrofolate + Ammonia + CO2 + NADH + H+ (R01221, EC 1.4.1.27). Catalysed by glycine cleavage system P protein (glycine dehydrogenase): FH42_12665; dihydrolipoyl dehydrogenase: FH42_21420, FH42_22200; glycine cleavage system T protein (aminomethyltransferase): gcvT; glycine cleavage system H protein: FH42_12670.

## Galactose degradation, Leloir pathway, galactose => alpha-D-glucose-1P (module M00632, complete in this genome)
(1) D-Galactose <=> alpha-D-Galactose (R10619, EC 5.1.3.3). Catalysed by aldose 1-epimerase: galM (FH42_24860).
(2) alpha-D-Galactose <=> alpha-D-Galactose 1-phosphate. ATP + alpha-D-Galactose <=> ADP + alpha-D-Galactose 1-phosphate (R01092, EC 2.7.1.6). Catalysed by galactokinase: FH42_24865.
(3) alpha-D-Galactose 1-phosphate + UDP-glucose <=> UDP-alpha-D-galactose + D-Glucose 1-phosphate. UDP-glucose + alpha-D-Galactose 1-phosphate <=> D-Glucose 1-phosphate + UDP-alpha-D-galactose (R00955, EC 2.7.7.12). Catalysed by UDPglucose--hexose-1-phosphate uridylyltransferase: FH42_24870.
(4) UDP-alpha-D-galactose <=> UDP-glucose. UDP-glucose <=> UDP-alpha-D-galactose (R00291, EC 5.1.3.2). Catalysed by UDP-glucose 4-epimerase: FH42_24875.

## Catechol ortho-cleavage, catechol => 3-oxoadipate (module M00568, complete in this genome)
(1) Catechol <=> cis,cis-Muconate. Catechol + Oxygen <=> cis,cis-Muconate (R00817, EC 1.13.11.1). Catalysed by catechol 1,2-dioxygenase: FH42_05440.
(2) cis,cis-Muconate <=> (S)-5-Oxo-2,5-dihydrofuran-2-acetate (R06989, EC 5.5.1.1). Catalysed by muconate cycloisomerase: FH42_05450.
(3) (S)-5-Oxo-2,5-dihydrofuran-2-acetate <=> 2-Oxo-2,3-dihydrofuran-5-acetate (R06990, EC 5.3.3.4). Catalysed by muconolactone D-isomerase: FH42_05445.
(4) 2-Oxo-2,3-dihydrofuran-5-acetate <=> 3-Oxoadipate. 2-Oxo-2,3-dihydrofuran-5-acetate + H2O <=> 3-Oxoadipate (R02991, EC 3.1.1.24). Catalysed by 3-oxoadipate enol-lactonase: FH42_03620.

## Leucine biosynthesis, 2-oxoisovalerate => 2-oxoisocaproate (module M00432, complete in this genome)
(1) 3-Methyl-2-oxobutanoic acid + Acetyl-CoA <=> alpha-Isopropylmalate. alpha-Isopropylmalate + CoA <=> Acetyl-CoA + 3-Methyl-2-oxobutanoic acid + H2O (R01213, EC 2.3.3.13). Catalysed by 2-isopropylmalate synthase: FH42_11095, FH42_21220.
(2) alpha-Isopropylmalate => (2R,3S)-3-Isopropylmalate. alpha-Isopropylmalate <=> 2-Isopropylmaleate + H2O (R03968, EC 4.2.1.33). Catalysed by 3-isopropylmalate/(R)-2-methylmalate dehydratase large subunit: FH42_21210; 3-isopropylmalate/(R)-2-methylmalate dehydratase small subunit: leuD (FH42_21205). Then: (2R,3S)-3-Isopropylmalate <=> 2-Isopropylmaleate + H2O (R04001, EC 4.2.1.33). Catalysed by 3-isopropylmalate/(R)-2-methylmalate dehydratase large subunit: FH42_21210; 3-isopropylmalate/(R)-2-methylmalate dehydratase small subunit: leuD.
(3) (2R,3S)-3-Isopropylmalate <=> 4-Methyl-2-oxopentanoate. (2R,3S)-3-Isopropylmalate + NAD+ <=> (2S)-2-Isopropyl-3-oxosuccinate + NADH + H+ (R04426, EC 1.1.1.85). Catalysed by 3-isopropylmalate dehydrogenase: FH42_21215. Then: 4-Methyl-2-oxopentanoate + CO2 <=> (2S)-2-Isopropyl-3-oxosuccinate (R01652). Non-enzymatic.

## Fatty acid biosynthesis, initiation (module M00082, complete in this genome)
(1) Acetyl-CoA <=> Malonyl-CoA. ATP + Acetyl-CoA + HCO3- <=> ADP + Orthophosphate + Malonyl-CoA (R00742, EC 6.4.1.2). Catalysed by acetyl-CoA carboxylase, biotin carboxylase subunit: FH42_14650; acetyl-CoA carboxylase carboxyl transferase subunit alpha: FH42_21835; acetyl-CoA carboxylase carboxyl transferase subunit beta: FH42_09645; acetyl-CoA carboxylase biotin carboxyl carrier protein: FH42_14645.
(2) Malonyl-CoA <=> Malonyl-[acyl-carrier protein]. Malonyl-CoA + Acyl-carrier protein <=> CoA + Malonyl-[acyl-carrier protein] (R01626, EC 2.3.1.39). Catalysed by [acyl-carrier-protein] S-malonyltransferase: FH42_01300.
(3) From the substrate of step 1: Acetyl-CoA <=> Acetyl-[acyl-carrier protein]. Reaction R01624. No gene is listed for this step.
(4) Acetyl-[acyl-carrier protein] + Malonyl-[acyl-carrier protein] <=> Acetoacetyl-[acp]. Reaction R04355 (FH42_09680, FH42_01315, FH42_04920), as in step 1 of module M00083.
* Alternative to steps 3-4: Acetyl-CoA + Malonyl-[acyl-carrier protein] <=> Acetoacetyl-[acp]. Acetyl-CoA + Malonyl-[acyl-carrier protein] <=> Acetoacetyl-[acp] + CoA + CO2 (R10707, EC 2.3.1.180). Catalysed by 3-oxoacyl-[acyl-carrier-protein] synthase III: FH42_01295.

## Pyruvate oxidation, pyruvate => acetyl-CoA (module M00307, complete in this genome)
(1) Pyruvate + Thiamin diphosphate => 2-(alpha-Hydroxyethyl)thiamine diphosphate. Pyruvate + Thiamin diphosphate <=> 2-(alpha-Hydroxyethyl)thiamine diphosphate + CO2 (R00014, EC 1.2.4.1, 2.2.1.6). Catalysed by pyruvate dehydrogenase E1 component: aceE (FH42_21410); acetolactate synthase I/II/III large subunit: FH42_06395, FH42_11445, FH42_12770, FH42_16760, FH42_17695, FH42_21230; acetolactate synthase I/III small subunit: FH42_16755, ilvH; acetolactate synthase II small subunit: ilvM.
(2) 2-(alpha-Hydroxyethyl)thiamine diphosphate + Enzyme N6-(lipoyl)lysine <=> [Dihydrolipoyllysine-residue acetyltransferase] S-acetyldihydrolipoyllysine + Thiamin diphosphate (R03270, EC 1.2.4.1). Catalysed by pyruvate dehydrogenase E1 component: aceE.
(3) [Dihydrolipoyllysine-residue acetyltransferase] S-acetyldihydrolipoyllysine => Acetyl-CoA + Enzyme N6-(dihydrolipoyl)lysine. Acetyl-CoA + Enzyme N6-(dihydrolipoyl)lysine <=> CoA + [Dihydrolipoyllysine-residue acetyltransferase] S-acetyldihydrolipoyllysine (R02569, EC 2.3.1.12). Catalysed by pyruvate dehydrogenase E2 component (dihydrolipoyllysine-residue acetyltransferase): aceF (FH42_21415), FH42_22205.
* Alternative to steps 1-3: Pyruvate <=> Acetyl-CoA. Pyruvate + CoA + NAD+ <=> Acetyl-CoA + CO2 + NADH + H+ (R00209, EC 1.2.1.104). Catalysed by pyruvate dehydrogenase E1 component: aceE; dihydrolipoyl dehydrogenase: FH42_21420, FH42_22200; pyruvate dehydrogenase E2 component (dihydrolipoyllysine-residue acetyltransferase): aceF, FH42_22205. Alternatively: 2 Reduced ferredoxin + Acetyl-CoA + CO2 + 2 H+ <=> 2 Oxidized ferredoxin + Pyruvate + CoA (R01196, EC 1.2.7.1). Catalysed by pyruvate-ferredoxin/flavodoxin oxidoreductase: FH42_03170. Alternatively: Pyruvate + CoA + Oxidized flavodoxin <=> Acetyl-CoA + CO2 + Reduced flavodoxin (R10866, EC 1.2.8.1). Catalysed by pyruvate-ferredoxin/flavodoxin oxidoreductase: FH42_03170.
(4) Enzyme N6-(dihydrolipoyl)lysine <=> Enzyme N6-(lipoyl)lysine. Reaction R07618 (FH42_21420, FH42_22200), as in step 6 of module M00009.

## Glycogen biosynthesis, glucose-1P => glycogen/starch (module M00854, complete in this genome)
(1) D-Glucose 1-phosphate <=> UDP-glucose. UTP + D-Glucose 1-phosphate <=> Diphosphate + UDP-glucose (R00289, EC 2.7.7.9). Catalysed by UTP--glucose-1-phosphate uridylyltransferase: FH42_07130, FH42_08690.
(2) UDP-glucose <=> Amylose. Reaction R00292. No gene is listed for this step.
(3) From the substrate of step 1: D-Glucose 1-phosphate <=> ADP-glucose. ATP + D-Glucose 1-phosphate <=> Diphosphate + ADP-glucose (R00948, EC 2.7.7.27). Catalysed by glucose-1-phosphate adenylyltransferase: glgC (FH42_15315).
(4) ADP-glucose <=> Amylose. ADP-glucose + Amylose <=> ADP + Amylose (R02421, EC 2.4.1.21). Catalysed by starch synthase: glgA (FH42_15310).
(5) Amylose <=> Starch (R02110, EC 2.4.1.18). Catalysed by 1,4-alpha-glucan branching enzyme: FH42_15325.

## Lipoic acid biosynthesis, plants and bacteria, octanoyl-ACP => dihydrolipoyl-E2/H (module M00881, complete in this genome)
(1) Octanoyl-[acp] <=> [Lipoyl-carrier protein E2]-N6-octanoyl-L-lysine. Octanoyl-[acp] + Lipoyl-carrier protein E2 <=> [Lipoyl-carrier protein E2]-N6-octanoyl-L-lysine + Acyl-carrier protein (R12427, EC 2.3.1.181). Catalysed by lipoyl(octanoyl) transferase: FH42_24355.
(2) [Lipoyl-carrier protein E2]-N6-octanoyl-L-lysine <=> Enzyme N6-(dihydrolipoyl)lysine. [Lipoyl-carrier protein E2]-N6-octanoyl-L-lysine + [Fe-S] cluster scaffold protein carrying a [4Fe-4S]2+ cluster + 2 S-Adenosyl-L-methionine + 2 Reduced [2Fe-2S] ferredoxin + 8 H+ <=> Enzyme N6-(dihydrolipoyl)lysine + [Fe-S] cluster scaffold protein + 2 Hydrogen sulfide + 4 Fe2+ + 2 L-Methionine + 2 5'-Deoxyadenosine + 2 Oxidized [2Fe-2S] ferredoxin (R12423, EC 2.8.1.8). Catalysed by lipoyl synthase: FH42_24345.
(3) From the substrate of step 1: Octanoyl-[acp] <=> [Glycine cleavage system H]-N6-octanoyl-L-lysine. Octanoyl-[acp] + Glycine cleavage system H <=> [Glycine cleavage system H]-N6-octanoyl-L-lysine + Acyl-carrier protein (R12428, EC 2.3.1.181). Catalysed by lipoyl(octanoyl) transferase: FH42_24355.
(4) [Glycine cleavage system H]-N6-octanoyl-L-lysine <=> Dihydrolipoylprotein. [Glycine cleavage system H]-N6-octanoyl-L-lysine + [Fe-S] cluster scaffold protein carrying a [4Fe-4S]2+ cluster + 2 S-Adenosyl-L-methionine + 2 Reduced [2Fe-2S] ferredoxin + 8 H+ <=> Dihydrolipoylprotein + [Fe-S] cluster scaffold protein + 2 Hydrogen sulfide + 4 Fe2+ + 2 L-Methionine + 2 5'-Deoxyadenosine + 2 Oxidized [2Fe-2S] ferredoxin (R12424, EC 2.8.1.8). Catalysed by lipoyl synthase: FH42_24345.

## Thiamine salvage pathway, HMP/HET => TMP (module M00899, complete in this genome)
(1) 5-(2-Hydroxyethyl)-4-methylthiazole <=> 4-Methyl-5-(2-phosphooxyethyl)thiazole. ATP + 5-(2-Hydroxyethyl)-4-methylthiazole <=> ADP + 4-Methyl-5-(2-phosphooxyethyl)thiazole (R04448, EC 2.7.1.50). Catalysed by hydroxyethylthiazole kinase: FH42_08870.
(2) New starting compound: 4-Amino-5-hydroxymethyl-2-methylpyrimidine <=> 4-Amino-2-methyl-5-(phosphooxymethyl)pyrimidine. ATP + 4-Amino-5-hydroxymethyl-2-methylpyrimidine <=> ADP + 4-Amino-2-methyl-5-(phosphooxymethyl)pyrimidine (R03471, EC 2.7.1.49). Catalysed by hydroxymethylpyrimidine/phosphomethylpyrimidine kinase: FH42_08865.
(3) 4-Amino-2-methyl-5-(phosphooxymethyl)pyrimidine <=> 4-Amino-5-hydroxymethyl-2-methylpyrimidine diphosphate. Reaction R04509 (FH42_08865), as in step 7 of module M00127.
(4) 4-Amino-5-hydroxymethyl-2-methylpyrimidine diphosphate + 4-Methyl-5-(2-phosphooxyethyl)thiazole <=> Thiamin monophosphate. 4-Amino-5-hydroxymethyl-2-methylpyrimidine diphosphate + 4-Methyl-5-(2-phosphooxyethyl)thiazole <=> Diphosphate + Thiamin monophosphate (R03223, EC 2.5.1.3). Catalysed by thiamine-phosphate pyrophosphorylase: FH42_18235.

## dTDP-D-Fuc4NAc biosynthesis, Glc-1P => dTDP-D-Fuc4NAc (module M01025, complete in this genome)
(1) D-Glucose 1-phosphate <=> dTDP-glucose. dTTP + D-Glucose 1-phosphate <=> Diphosphate + dTDP-glucose (R02328, EC 2.7.7.24). Catalysed by glucose-1-phosphate thymidylyltransferase: FH42_17805.
(2) dTDP-glucose <=> dTDP-4-oxo-6-deoxy-D-glucose. dTDP-glucose <=> dTDP-4-oxo-6-deoxy-D-glucose + H2O (R06513, EC 4.2.1.46). Catalysed by dTDP-glucose 4,6-dehydratase: FH42_17800.
(3) dTDP-4-oxo-6-deoxy-D-glucose <=> dTDP-4-amino-4,6-dideoxy-D-galactose. dTDP-4-amino-4,6-dideoxy-D-galactose + 2-Oxoglutarate <=> dTDP-4-oxo-6-deoxy-D-glucose + L-Glutamate (R04438, EC 2.6.1.59). Catalysed by dTDP-4-amino-4,6-dideoxygalactose transaminase: FH42_17815.
(4) dTDP-4-amino-4,6-dideoxy-D-galactose <=> dTDP-4-acetamido-4,6-dideoxy-alpha-D-galactose. Acetyl-CoA + dTDP-4-amino-4,6-dideoxy-D-galactose <=> CoA + dTDP-4-acetamido-4,6-dideoxy-alpha-D-galactose (R10142, EC 2.3.1.210). Catalysed by dTDP-4-amino-4,6-dideoxy-D-galactose acyltransferase: FH42_17810.

## Serine biosynthesis, glycerate-3P => serine (module M00020, complete in this genome)
(1) 3-Phospho-D-glycerate <=> 3-Phosphonooxypyruvate. 3-Phospho-D-glycerate + NAD+ <=> 3-Phosphonooxypyruvate + NADH + H+ (R01513, EC 1.1.1.95). Catalysed by D-3-phosphoglycerate dehydrogenase / 2-oxoglutarate reductase: FH42_12710, FH42_22170, FH42_24220.
(2) 3-Phosphonooxypyruvate <=> O-Phospho-L-serine. O-Phospho-L-serine + 2-Oxoglutarate <=> 3-Phosphonooxypyruvate + L-Glutamate (R04173, EC 2.6.1.52). Catalysed by phosphoserine aminotransferase: FH42_00575.
(3) O-Phospho-L-serine <=> L-Serine. O-Phospho-L-serine + H2O <=> L-Serine + Orthophosphate (R00582, EC 3.1.3.3). Catalysed by phosphoserine phosphatase: serB (FH42_20745).

## Phenylalanine biosynthesis, chorismate => phenylpyruvate => phenylalanine (module M00024, complete in this genome)
(1) Chorismate <=> Prephenate (R01715, EC 5.4.99.5). Catalysed by chorismate mutase / prephenate dehydratase: pheA (FH42_10710); chorismate mutase / prephenate dehydrogenase: tyrA (FH42_10720).
(2) Prephenate <=> Phenylpyruvate. Prephenate <=> Phenylpyruvate + H2O + CO2 (R01373, EC 4.2.1.51, 4.2.1.91). Catalysed by cyclohexadienyl dehydratase: FH42_10915; chorismate mutase / prephenate dehydratase: pheA.
(3) Phenylpyruvate <=> L-Phenylalanine. L-Phenylalanine + 2-Oxoglutarate <=> Phenylpyruvate + L-Glutamate (R00694, EC 2.6.1.1, 2.6.1.57, 2.6.1.9). Catalysed by aspartate aminotransferase: FH42_00675; histidinol-phosphate aminotransferase: FH42_08505; aromatic-amino-acid transaminase: FH42_03095, FH42_18535.

## Tyrosine biosynthesis, chorismate => HPP => tyrosine (module M00025, complete in this genome)
(1) Chorismate <=> Prephenate. Reaction R01715 (pheA, tyrA), as in step 1 of module M00024.
(2) Prephenate <=> 3-(4-Hydroxyphenyl)pyruvate. Prephenate + NAD+ <=> 3-(4-Hydroxyphenyl)pyruvate + CO2 + NADH + H+ (R01728, EC 1.3.1.12). Catalysed by chorismate mutase / prephenate dehydrogenase: tyrA.
(3) 3-(4-Hydroxyphenyl)pyruvate <=> L-Tyrosine. L-Tyrosine + 2-Oxoglutarate <=> 3-(4-Hydroxyphenyl)pyruvate + L-Glutamate (R00734, EC 2.6.1.1, 2.6.1.57, 2.6.1.9). Catalysed by aspartate aminotransferase: FH42_00675; histidinol-phosphate aminotransferase: FH42_08505; aromatic-amino-acid transaminase: FH42_03095, FH42_18535.

## Proline biosynthesis, glutamate => proline (module M00015, complete in this genome)
(1) L-Glutamate <=> L-Glutamyl 5-phosphate. ATP + L-Glutamate <=> ADP + L-Glutamyl 5-phosphate (R00239, EC 2.7.2.11). Catalysed by glutamate 5-kinase: FH42_22305.
(2) L-Glutamyl 5-phosphate <=> L-Glutamate 5-semialdehyde. L-Glutamate 5-semialdehyde + Orthophosphate + NADP+ <=> L-Glutamyl 5-phosphate + NADPH + H+ (R03313, EC 1.2.1.41). Catalysed by glutamate-5-semialdehyde dehydrogenase: FH42_22300.
(3) L-Glutamate 5-semialdehyde <=> (S)-1-Pyrroline-5-carboxylate. L-Glutamate 5-semialdehyde <=> (S)-1-Pyrroline-5-carboxylate + H2O (R03314). Non-enzymatic.
(4) (S)-1-Pyrroline-5-carboxylate <=> L-Proline. L-Proline + NADP+ <=> (S)-1-Pyrroline-5-carboxylate + NADPH + H+ (R01251, EC 1.5.1.2). Catalysed by pyrroline-5-carboxylate reductase: FH42_22565.

## Betaine biosynthesis, choline => betaine (module M00555, complete in this genome)
(1) Choline <=> Betaine aldehyde. Choline + Acceptor <=> Betaine aldehyde + Reduced acceptor (R01025, EC 1.1.99.1). Catalysed by choline dehydrogenase: FH42_23945.
(2) Betaine aldehyde <=> Betaine. Betaine aldehyde + NAD+ + H2O <=> Betaine + NADH + 2 H+ (R02565, EC 1.2.1.8). Catalysed by betaine-aldehyde dehydrogenase: FH42_23950. Alternatively: Betaine aldehyde + NADP+ + H2O <=> Betaine + NADPH + 2 H+ (R02566, EC 1.2.1.8). Catalysed by betaine-aldehyde dehydrogenase: FH42_23950.

## Assimilatory nitrate reduction, nitrate => ammonia (module M00531, complete in this genome)
(1) Nitrate <=> Nitrite. Nitrite + Acceptor + H2O <=> Nitrate + Reduced acceptor (R00798, EC 1.7.99.-). Catalysed by nitrate reductase / nitrite oxidoreductase, alpha subunit: narZ (FH42_05475), narZ (FH42_07190); nitrate reductase / nitrite oxidoreductase, beta subunit: narH (FH42_05480), narH (FH42_07185); assimilatory nitrate reductase catalytic subunit: FH42_07215; nitrate reductase gamma subunit: narI (FH42_05490), narI (FH42_07175).
(2) Nitrite <=> Ammonia. Ammonia + 3 NAD+ + 2 H2O <=> Nitrite + 3 NADH + 3 H+ (R00787, EC 1.7.1.15, 1.7.1.4). Catalysed by nitrite reductase [NAD(P)H]: FH42_07220; nitrite reductase (NADH) large subunit: FH42_15090; nitrite reductase (NADH) small subunit: nirD (FH42_15095). Alternatively: Ammonia + 3 NADP+ + 2 H2O <=> Nitrite + 3 NADPH + 3 H+ (R00789, EC 1.7.1.4). Catalysed by nitrite reductase [NAD(P)H]: FH42_07220.

## Phosphatidylethanolamine (PE) biosynthesis, PA => PS => PE (module M00093, complete in this genome)
(1) Phosphatidate <=> CDP-diacylglycerol. CTP + Phosphatidate <=> Diphosphate + CDP-diacylglycerol (R01799, EC 2.7.7.41). Catalysed by phosphatidate cytidylyltransferase: cdsA (FH42_21785).
(2) CDP-diacylglycerol <=> Phosphatidylserine. CDP-diacylglycerol + L-Serine <=> CMP + Phosphatidylserine (R01800, EC 2.7.8.8). Catalysed by CDP-diacylglycerol---serine O-phosphatidyltransferase: pssA (FH42_10650).
(3) Phosphatidylserine <=> Phosphatidylethanolamine. Phosphatidylserine <=> Phosphatidylethanolamine + CO2 (R02055, EC 4.1.1.65). Catalysed by phosphatidylserine decarboxylase: psd (FH42_19155).
